KBase model GCF_000027345.1: Propanoate metabolism
Organism: Mycoplasmoides pneumoniae M129
4 reactions and 2 genes.
The model file names no subsystems; reactions are grouped by the subsystem or pathway that their identifiers have in BiGG, VMH, KEGG or MetaCyc, so a group may be only a fragment of its pathway.

1. ATP:propanoate phosphotransferase, EC 2.7.2.1, 2.7.2.15
   ATP + Propionate <-> ADP + Propionyl phosphate  (cytosol)
   Genes: MPN533

2. propanoyl-CoA:phosphate propanoyltransferase, EC 2.3.1.-, 2.3.1.222, 2.3.1.8
   Phosphate + Propionyl-CoA <-> CoA + Propionyl phosphate  (cytosol)
   Genes: MPN428

3. 1-aminocyclopropane-1-carboxylate aminohydrolase (isomerizing), EC 3.5.99.7, 4.1.99.4-
   NH3 + 2-Oxobutyrate -> H2O + 1-Aminocyclopropane-1-carboxylate  (cytosol)

4. propanoyl-CoA:formate C-propanoyltransferase, EC 2.3.1.-, 2.3.1.54
   CoA + 2-Oxobutyrate -> Formate + Propionyl-CoA  (cytosol)

Genes: MPN428, MPN533